# Glyoxylate and dicarboxylate metabolism - Bacillus subtilis BSn5
KEGG pathway bsn00630
Organism: Bacillus subtilis BSn5 (Prokaryotes > Bacteria > Bacilli > Bacillus)
Genes are placed on KEGG's reference pathway by orthology. The organism may not use every step.
Class: Metabolism > Carbohydrate metabolism

Glyoxylate cycle (module M00012, partly present)
(1) Acetyl-CoA + Oxaloacetate <=> Citrate. Citrate + CoA <=> Acetyl-CoA + H2O + Oxaloacetate (R00351, EC 2.3.3.1). Catalysed by citrate synthase: BSn5_02605, BSn5_05400, BSn5_16600.
(2) Citrate <=> cis-Aconitate. Citrate <=> cis-Aconitate + H2O (R01325, EC 4.2.1.3). Catalysed by aconitate hydratase: BSn5_00330.
(3) cis-Aconitate <=> Isocitrate. Isocitrate <=> cis-Aconitate + H2O (R01900, EC 4.2.1.3). Catalysed by aconitate hydratase: BSn5_00330.
(4) Isocitrate => Glyoxylate. Reaction R00479. No gene is listed for this step.
(5) Acetyl-CoA + Glyoxylate => (S)-Malate. Reaction R00472 or R00473 then R10612. No gene is listed for this step.
(6) (S)-Malate <=> Oxaloacetate. (S)-Malate + NAD+ <=> Oxaloacetate + NADH + H+ (R00342, EC 1.1.1.37). Catalysed by malate dehydrogenase: BSn5_05390.

Further reactions
- Acetyl-CoA => Acetoacetyl-CoA. 2 Acetyl-CoA <=> CoA + Acetoacetyl-CoA (R00238, EC 2.3.1.9). Catalysed by acetyl-CoA C-acetyltransferase: BSn5_02620, BSn5_17060.
- (2S)-Ethylmalonyl-CoA <=> (2R)-Ethylmalonyl-CoA (R09979, EC 5.1.99.1). Catalysed by methylmalonyl-CoA/ethylmalonyl-CoA epimerase: BSn5_02495.
- Propanoyl-CoA => (S)-Methylmalonyl-CoA. ATP + Propanoyl-CoA + HCO3- <=> ADP + Orthophosphate + (S)-Methylmalonyl-CoA (R01859, EC 6.4.1.3). Catalysed by propionyl-CoA carboxylase beta subunit: BSn5_02490.
- (S)-Methylmalonyl-CoA => (R)-Methylmalonyl-CoA. (R)-Methylmalonyl-CoA <=> (S)-Methylmalonyl-CoA (R02765, EC 5.1.99.1). Catalysed by methylmalonyl-CoA/ethylmalonyl-CoA epimerase: BSn5_02495.
- Glycolate + Oxygen <=> Glyoxylate + Hydrogen peroxide (R00475, EC 1.1.3.15). Catalysed by glycolate dehydrogenase FAD-linked subunit: BSn5_05170; glycolate dehydrogenase iron-sulfur subunit: BSn5_05175.
- Hydrogen peroxide => Oxygen. 2 Hydrogen peroxide <=> Oxygen + 2 H2O (R00009, EC 1.11.1.6). Catalysed by catalase: BSn5_10335, BSn5_16285, BSn5_10550.
- Glycine => L-Serine. 5,10-Methylenetetrahydrofolate + Glycine + H2O <=> Tetrahydrofolate + L-Serine (R00945, EC 2.1.2.1). Catalysed by glycine hydroxymethyltransferase: glyA (BSn5_09400).
- Hydroxypyruvate => D-Glycerate. D-Glycerate + NAD+ <=> Hydroxypyruvate + NADH + H+ (R01388, EC 1.1.1.81). Catalysed by glyoxylate/hydroxypyruvate/2-ketogluconate reductase: BSn5_08270.
- Hydroxypyruvate => D-Glycerate. D-Glycerate + NADP+ <=> Hydroxypyruvate + NADPH + H+ (R01392, EC 1.1.1.79, 1.1.1.81). Catalysed by glyoxylate/hydroxypyruvate/2-ketogluconate reductase: BSn5_08270.
- Glycine => Ammonia. Glycine + Tetrahydrofolate + NAD+ <=> 5,10-Methylenetetrahydrofolate + Ammonia + CO2 + NADH + H+ (R01221, EC 1.4.1.27). Catalysed by glycine cleavage system P protein (glycine dehydrogenase) subunit 1: BSn5_02830; glycine cleavage system P protein (glycine dehydrogenase) subunit 2: BSn5_02825; dihydrolipoyl dehydrogenase: BSn5_02565, acoL (BSn5_15950), BSn5_19380; glycine cleavage system T protein (aminomethyltransferase): gcvT (BSn5_02835); glycine cleavage system H protein: BSn5_07300.
- Oxalate => Formate. Oxalate <=> Formate + CO2 (R00522, EC 4.1.1.2). Catalysed by oxalate decarboxylase: BSn5_00710, BSn5_07540.
- Formate <=> CO2. Formate + NAD+ <=> H+ + CO2 + NADH (R00519, EC 1.17.1.9). Catalysed by formate dehydrogenase major subunit: BSn5_04395, BSn5_18040.
- Glycolate <=> Glyoxylate. Glycolate + NADP+ <=> Glyoxylate + NADPH + H+ (R00465, EC 1.1.1.79). Catalysed by glyoxylate/hydroxypyruvate/2-ketogluconate reductase: BSn5_08270.
- Glycolate => Glyoxylate. Glycolate + Acceptor <=> Glyoxylate + Reduced acceptor (R00476, EC 1.1.99.14). Catalysed by glycolate dehydrogenase FAD-linked subunit: BSn5_05170; glycolate dehydrogenase iron-sulfur subunit: BSn5_05175.
- L-Glutamate => L-Glutamine. ATP + L-Glutamate + Ammonia <=> ADP + Orthophosphate + L-Glutamine (R00253, EC 6.3.1.2). Catalysed by glutamine synthetase: BSn5_20860.
- D-Glycerate => 2-Phospho-D-glycerate. D-Glycerate + ATP <=> 2-Phospho-D-glycerate + ADP (R08572, EC 2.7.1.165). Catalysed by glycerate 2-kinase: BSn5_11030.
- Acetate => Acetyl-CoA. ATP + Acetate + CoA <=> AMP + Diphosphate + Acetyl-CoA (R00235, EC 6.2.1.1). Catalysed by acetyl-CoA synthetase: BSn5_05625, BSn5_05695.
- 4-Hydroxy-2-oxoglutarate <=> Pyruvate + Glyoxylate (R00470, EC 4.1.3.42). Catalysed by 2-dehydro-3-deoxyphosphogluconate aldolase / (4S)-4-hydroxy-2-oxoglutarate aldolase: BSn5_01520.
- N-Formylderivatives => Formate. 10-Formyltetrahydrofolate + H2O <=> Formate + Tetrahydrofolate (R00944, EC 3.5.1.10). Catalysed by formyltetrahydrofolate deformylase: purU (BSn5_18580).
- meso-Tartaric acid <=> 2-Hydroxy-3-oxosuccinate. meso-Tartaric acid + NAD+ <=> 2-Hydroxy-3-oxosuccinate + NADH + H+ (R02545, EC 1.1.1.93). Catalysed by tartrate dehydrogenase/decarboxylase / D-malate dehydrogenase: BSn5_13610.
- (R,R)-Tartaric acid <=> 2-Hydroxy-3-oxosuccinate. (R,R)-Tartaric acid + NAD+ <=> 2-Hydroxy-3-oxosuccinate + NADH + H+ (R06180, EC 1.1.1.93). Catalysed by tartrate dehydrogenase/decarboxylase / D-malate dehydrogenase: BSn5_13610.

Compounds on the reference map, across all species
Oxygen; CO2; Ammonia; Pyruvate; Acetyl-CoA; L-Glutamate; 2-Oxoglutarate; Hydrogen peroxide; Acetate; Oxaloacetate; Glycine; Succinate; Glyoxylate; Formate; L-Glutamine; L-Serine; Succinyl-CoA; Propanoyl-CoA; Glycerone phosphate; Butanoyl-CoA; (S)-Malate; Citrate; Glycolate; Hydroxypyruvate; 3-Phospho-D-glycerate; Oxalate; D-Glycerate; Glycolaldehyde; Isocitrate; Oxalyl-CoA; Acetoacetyl-CoA; cis-Aconitate; meso-Tartaric acid; 2-Phospho-D-glycerate; (S)-Methylmalonyl-CoA; Formyl-CoA; Crotonoyl-CoA; Pentanoyl-CoA; (R,R)-Tartaric acid; Dihydroxyfumarate; 2-Phosphoglycolate; 4-Hydroxy-2-oxoglutarate; 2-Hydroxy-3-oxopropanoate; D-Ribulose 1,5-bisphosphate; (R)-Methylmalonyl-CoA; Ethylene glycol; Mesaconate; 3-Ethylmalate; 3-Oxalomalate; 3-Propylmalate; Formyl phosphate; 2-Hydroxy-3-oxoadipate; 2-Hydroxy-3-oxosuccinate; trans-2,3-Epoxysuccinate; (R)-3-Hydroxybutanoyl-CoA; L-threo-3-Methylaspartate; L-Malyl-CoA; L-erythro-3-Methylmalyl-CoA; 2-Methylfumaryl-CoA; N-Formylderivatives; (2S)-Ethylmalonyl-CoA; (2S)-Methylsuccinyl-CoA; (2R)-Ethylmalonyl-CoA; D-Ribulose 1-phosphate

Modules complete in this genome
- Glycine cleavage system (M00621)

Related pathways
- Glycolysis / Gluconeogenesis; Citrate cycle (TCA cycle); Pentose phosphate pathway; Ascorbate and aldarate metabolism; Fatty acid degradation; Purine metabolism; Alanine, aspartate and glutamate metabolism; Glycine, serine and threonine metabolism; Pyruvate metabolism; Carbon fixation by Calvin cycle; Vitamin B6 metabolism; Nitrogen metabolism
